One subsystem of Path2Models BMID000000142042, a genome-scale metabolic model of Streptococcus gallolyticus (strain UCN34): 4 reactions and 4 genes.
The model assigns no subsystems; reactions are grouped by the KEGG pathway of their KEGG reaction, so a group may be only a fragment of its pathway. Arrows are two-way because the pipeline did not curate directions.

reaction | equation | compartment | EC | gene rule | PMID
O3-acetyl-L-serine:hydrogen-sulfide 2-amino-2-carboxyethyltransferase | acetate + L-cysteine zwitterion <=> O-acetyl-L-serine zwitterion + hydrogen sulfide | intracellular | 2.5.1.47, 2.5.1.49, 2.5.1.65, 4.2.99.8 | GALLO_0500 | -
acetyl-CoA:L-serine O-acetyltransferase | CoA + O-acetyl-L-serine zwitterion <=> acetyl-CoA(4-) + L-serine | intracellular | 2.3.1.30 | GALLO_0225 | -
O4-succinyl-L-homoserine:hydrogen sulfide S-(3-amino-3-carboxypropyl)transferase | O-succinyl-L-homoserinate(1-) + hydrogen sulfide <=> homocysteine zwitterion + succinate(2-) | intracellular | 2.5.1.-, 2.5.1.48, 4.2.99.9 | GALLO_1768 | -
Succinyl-CoA:L-homoserine O-succinyltransferase | CoA + O-succinyl-L-homoserinate(1-) <=> L-homoserine zwitterion + succinyl-CoA(5-) | intracellular | 2.3.1.46 | GALLO_0824 | -

Genes: GALLO_1768, GALLO_0500, GALLO_0225, GALLO_0824

Subsystem: Sulfur metabolism